1014.5 (emmamglass/ProbioticsAndWomensHealth): Glutathione metabolism
Organism: Weeksella virosa
7 reactions and 12 genes.
The model file names no subsystems; reactions are grouped by the subsystem or pathway that their identifiers have in BiGG, VMH, KEGG or MetaCyc, so a group may be only a fragment of its pathway.
Identifiers like tmai:FVE67_01885 are KEGG genes, often of other species, which seem to stand in for this genome's matching genes.

1. Cytosol Aminopeptidase (rxn31689_c), EC 3.4.11.1, 3.4.11.2, 3.4.11.23
   R-S-Cysteinylglycine + H2O <=> Glycine + R-S-Alanine  (cytosol)
   Genes: tmai:FVE67_01885 or nii:Nit79A3_1360 or asul:DFR86_01440 or wvi:Weevi_1245 or wvi:Weevi_1527 or nco:AAW31_09975 or asx:CDL62_03600 or wvi:Weevi_0186

2. L-cysteinylglycine dipeptidase (rxn32991_c), EC 3.4.11.1, 3.4.11.2, 3.4.11.23
   Cys-Gly + H2O <=> L-Cysteine + Glycine  (cytosol)
   Genes: tmai:FVE67_01885 or nii:Nit79A3_1360 or asul:DFR86_01440 or wvi:Weevi_1245 or wvi:Weevi_1527 or nco:AAW31_09975 or asx:CDL62_03600 or wvi:Weevi_0186

3. Glutathione Synthase (rxn27892_c), EC 6.3.2.3
   gamma-Glutamylcysteine + ATP + Glycine => ADP + Phosphate + GSH + H+  (cytosol)
   Genes: wvi:Weevi_0917

4. gamma-L-Glutamyl-L-cysteinyl-glycine:spermidine ligase (ADP-forming) (rxn01403_c), EC 6.3.1.8, 6.3.1.9
   Spermidine + ATP + GSH => Glutathionylspermidine + ADP + Phosphate + H+  (cytosol)
   Genes: rrf:F11_19045

5. gamma-L-Glutamyl-L-cysteinyl-glycine:spermidine amidase (rxn01404_c), EC 3.5.1.-, 3.5.1.78
   H2O + Glutathionylspermidine <=> GSH + Spermidine  (cytosol)
   Genes: rrf:F11_19045

6. GLUTATHIONE PEROXIDASE 6 (rxn33349_c), EC 1.11.1.9
   H2O2 + 2 GSH => 2 H2O + Oxidized glutathione  (cytosol)
   Genes: wvi:Weevi_0439

7. Isocitrate Dehydrogenase (Nadp+) (rxn33806_c), EC 1.1.1.42
   NADP + Isocitrate => NADPH + CO2 + 2-Oxoglutarate  (cytosol)
   Genes: wvi:Weevi_1186